A KEGG organism pathway
Organism: Kribbella soli (Prokaryotes > Bacteria > Actinomycetota > Kribbella) (part 2 of 2)
Derived from the reference map by orthology, which does not show that the pathway is active here.

[Further reactions]
Ultra-long-chain di-unsaturated trans-2-enoyl-[acyl-carrier protein] <=> Ultra-long-chain di-unsaturated acyl-[acyl-carrier protein]. Ultra-long-chain di-unsaturated acyl-[acyl-carrier protein] + NAD+ <=> Ultra-long-chain di-unsaturated trans-2-enoyl-[acyl-carrier protein] + NADH + H+ (R13273, EC 1.3.1.118). Catalysed by meromycolic acid enoyl-[acyl-carrier protein] reductase: fabI.
Acetyl-CoA <=> Malonyl-CoA. ATP + Acetyl-CoA + HCO3- <=> ADP + Orthophosphate + Malonyl-CoA (R00742, EC 6.4.1.2). Catalysed by acetyl-CoA carboxylase biotin carboxyl carrier protein: OG809_02045; acetyl-CoA/propionyl-CoA/long-chain acyl-CoA carboxylase, biotin carboxylase, biotin carboxyl carrier protein: OG809_18675; acetyl-CoA/propionyl-CoA carboxylase carboxyl transferase subunit: OG809_25600.
Acetaldehyde <=> Acetate. Acetaldehyde + NAD+ + H2O <=> Acetate + NADH + H+ (R00710, EC 1.2.1.3). Catalysed by aldehyde dehydrogenase (NAD+): OG809_18490.
Acetate <=> Acetyl-CoA. ATP + Acetate + CoA <=> AMP + Diphosphate + Acetyl-CoA (R00235, EC 6.2.1.1). Catalysed by acetyl-CoA synthetase: acs (OG809_14315), OG809_31915.
Propanoyl-CoA + Acetyl-CoA <=> 2-Methylacetoacetyl-CoA. Propanoyl-CoA + Acetyl-CoA <=> CoA + 2-Methylacetoacetyl-CoA (R00927, EC 2.3.1.16). Catalysed by acetyl-CoA acyltransferase: OG809_29295.
cis-beta-D-Glucosyl-2-hydroxycinnamate <=> cis-2-Hydroxycinnamate. cis-beta-D-Glucosyl-2-hydroxycinnamate + H2O <=> cis-2-Hydroxycinnamate + D-Glucose (R04998, EC 3.2.1.21). Catalysed by beta-glucosidase: OG809_36570; beta-glucosidase: OG809_30155.
Acetaldehyde <=> Acetate. Acetaldehyde + NADP+ + H2O <=> Acetate + NADPH + H+ (R00711, EC 1.2.1.-). Catalysed by aldehyde dehydrogenase: OG809_09865.
Malonyl-CoA <=> Dodecanoyl-[acyl-carrier protein]. Malonyl-CoA + Acetyl-CoA <=> Dodecanoyl-[acyl-carrier protein] (R11671). Catalysed by 3-oxoacyl-[acyl-carrier protein] reductase: OG809_01050, OG809_04655, OG809_09950, OG809_13355, OG809_14480, OG809_21185, fabG (OG809_23465), OG809_28800, OG809_29400, fabG (OG809_29435), OG809_30310, OG809_30555, OG809_30615, OG809_34710, OG809_37900; [acyl-carrier-protein] S-malonyltransferase: OG809_25620.
L-Aspartate <=> Oxaloacetate. L-Aspartate + 2-Oxoglutarate <=> Oxaloacetate + L-Glutamate (R00355, EC 2.6.1.1). Catalysed by aspartate aminotransferase: OG809_06500.
Phosphoenolpyruvate + Glycerone <=> Pyruvate + Glycerone phosphate (R01012, EC 2.7.1.121). Catalysed by phosphoenolpyruvate---glycerone phosphotransferase subunit DhaK: dhaK (OG809_09060), dhaK (OG809_31120).
Pyruvate <=> Phosphoenolpyruvate. ATP + Pyruvate + H2O <=> AMP + Phosphoenolpyruvate + Orthophosphate (R00199, EC 2.7.9.2). Catalysed by pyruvate, water dikinase: OG809_21060.
Pyruvate <=> Phosphoenolpyruvate. ATP + Pyruvate <=> ADP + Phosphoenolpyruvate (R00200, EC 2.7.1.40). Catalysed by pyruvate kinase: pyk (OG809_28445).
Pyruvate <=> Acetyl-CoA. Pyruvate + CoA + NAD+ <=> Acetyl-CoA + CO2 + NADH + H+ (R00209, EC 1.2.1.104). Catalysed by pyruvate dehydrogenase E1 component: aceE (OG809_22550), aceE (OG809_25660); dihydrolipoyl dehydrogenase: lpdA; pyruvate dehydrogenase E2 component (dihydrolipoyllysine-residue acetyltransferase): sucB (OG809_26245).
Pyruvate <=> Acetyl-CoA. 2 Reduced ferredoxin + Acetyl-CoA + CO2 + 2 H+ <=> 2 Oxidized ferredoxin + Pyruvate + CoA (R01196, EC 1.2.7.11). Catalysed by 2-oxoglutarate/2-oxoacid ferredoxin oxidoreductase subunit alpha: OG809_07105; 2-oxoglutarate/2-oxoacid ferredoxin oxidoreductase subunit beta: OG809_07110.
Oxaloacetate <=> Phosphoenolpyruvate. GTP + Oxaloacetate <=> GDP + Phosphoenolpyruvate + CO2 (R00431, EC 4.1.1.32). Catalysed by phosphoenolpyruvate carboxykinase (GTP): OG809_13015.
Oxaloacetate <=> Phosphoenolpyruvate. ITP + Oxaloacetate <=> IDP + Phosphoenolpyruvate + CO2 (R00726, EC 4.1.1.32). Catalysed by phosphoenolpyruvate carboxykinase (GTP): OG809_13015.
Sinapyl alcohol <=> Syringyl lignin (R03919, EC 1.11.1.21). Catalysed by catalase-peroxidase: katG (OG809_03965).
3,4-Dihydroxy-L-phenylalanine <=> Dopamine. 3,4-Dihydroxy-L-phenylalanine <=> Dopamine + CO2 (R02080, EC 4.1.1.28). Catalysed by aromatic-L-amino-acid/L-tryptophan decarboxylase: OG809_36310.
Dopamine <=> 3,4-Dihydroxyphenylacetaldehyde. Dopamine + H2O + Oxygen <=> 3,4-Dihydroxyphenylacetaldehyde + Ammonia + Hydrogen peroxide (R04300, EC 1.4.3.21). Catalysed by primary-amine oxidase: OG809_36325, OG809_36415.
3-(4-Hydroxyphenyl)pyruvate <=> (S)-4-Hydroxymandelate. 3-(4-Hydroxyphenyl)pyruvate + Oxygen <=> (S)-4-Hydroxymandelate + CO2 (R06632, EC 1.13.11.46). Catalysed by 4-hydroxymandelate synthase: hppD (OG809_05925).
L-Tyrosine <=> 3-(4-Hydroxyphenyl)pyruvate. L-Tyrosine + 2-Oxoglutarate <=> 3-(4-Hydroxyphenyl)pyruvate + L-Glutamate (R00734, EC 2.6.1.1, 2.6.1.9). Catalysed by aspartate aminotransferase: OG809_06500; histidinol-phosphate aminotransferase: hisC, cobC, OG809_27660.
L-Tyrosine <=> Tyramine. L-Tyrosine <=> Tyramine + CO2 (R00736, EC 4.1.1.28). Catalysed by aromatic-L-amino-acid/L-tryptophan decarboxylase: OG809_36310.
Coniferyl alcohol <=> Guaiacyl lignin (R02596, EC 1.11.1.21). Catalysed by catalase-peroxidase: katG.
4-Coumaryl alcohol <=> p-Hydroxyphenyl lignin (R04007, EC 1.11.1.21). Catalysed by catalase-peroxidase: katG.
Isopentenyl diphosphate + Geranyl diphosphate <=> 2-cis,6-trans-Farnesyl diphosphate. Geranyl diphosphate + Isopentenyl diphosphate <=> 2-cis,6-trans-Farnesyl diphosphate + Diphosphate (R08528, EC 2.5.1.68). Catalysed by short-chain Z-isoprenyl diphosphate synthase: OG809_02830.
Menaquinone <=> Menaquinol. Menaquinone + H+ + NADH <=> Menaquinol + NAD+ (R02964, EC 1.6.5.2). Catalysed by NAD(P)H dehydrogenase (quinone): OG809_02700; NAD(P)H dehydrogenase (quinone): OG809_00430, OG809_23745, OG809_24900.
6-Amino-6-deoxyfutalosine <=> Futalosine. 6-Amino-6-deoxyfutalosine + H2O <=> Futalosine + Ammonia (R10695, EC 3.5.4.40). Catalysed by aminodeoxyfutalosine deaminase: OG809_41440.
Phylloquinol <=> Phylloquinone. Phylloquinone + NADH + H+ <=> Phylloquinol + NAD+ (R03816, EC 1.6.5.2). Catalysed by NAD(P)H dehydrogenase (quinone): OG809_02700; NAD(P)H dehydrogenase (quinone): OG809_00430, OG809_23745, OG809_24900.
2-Oxoglutarate <=> Succinyl-CoA. 2 Reduced ferredoxin + Succinyl-CoA + CO2 + 2 H+ <=> 2 Oxidized ferredoxin + 2-Oxoglutarate + CoA (R01197, EC 1.2.7.11, 1.2.7.3). Catalysed by 2-oxoglutarate/2-oxoacid ferredoxin oxidoreductase subunit alpha: OG809_07105; 2-oxoglutarate/2-oxoacid ferredoxin oxidoreductase subunit beta: OG809_07110.
2-Oxoglutarate <=> Succinyl-CoA. 2-Oxoglutarate + CoA + NAD+ <=> Succinyl-CoA + CO2 + NADH + H+ (R08549, EC 1.2.1.105). Catalysed by dihydrolipoyl dehydrogenase: lpdA; multifunctional 2-oxoglutarate metabolism enzyme: OG809_00650.
L-Glutamate <=> 2-Oxoglutarate. 2 L-Glutamate + NADP+ <=> L-Glutamine + 2-Oxoglutarate + NADPH + H+ (R00114, EC 1.4.1.13). Catalysed by glutamate synthase (NADPH) large chain: gltB (OG809_28430).
L-Glutamate <=> L-Glutamyl 5-phosphate. ATP + L-Glutamate <=> ADP + L-Glutamyl 5-phosphate (R00239, EC 2.7.2.11). Catalysed by glutamate 5-kinase: proB (OG809_24025).
L-Glutamate <=> N-Acetyl-L-glutamate. Acetyl-CoA + L-Glutamate <=> CoA + N-Acetyl-L-glutamate (R00259, EC 2.3.1.1). Catalysed by glutamate N-acetyltransferase / amino-acid N-acetyltransferase: argJ (OG809_00065).
N-Acetyl-L-glutamate <=> N-Acetyl-L-glutamate 5-phosphate. ATP + N-Acetyl-L-glutamate <=> ADP + N-Acetyl-L-glutamate 5-phosphate (R02649, EC 2.7.2.8). Catalysed by acetylglutamate kinase: argB (OG809_00060).
Uroporphyrinogen I <=> Coproporphyrinogen I. Uroporphyrinogen I <=> Coproporphyrinogen I + 4 CO2 (R04972, EC 4.1.1.37). Catalysed by uroporphyrinogen decarboxylase: hemE.
Coproporphyrinogen III <=> Coproporphyrin III. Coproporphyrinogen III + 3 Oxygen <=> Coproporphyrin III + 3 Hydrogen peroxide (R04178, EC 1.3.3.15). Catalysed by protoporphyrinogen/coproporphyrinogen III oxidase: hemG.
3-Phospho-D-glycerate <=> 3-Phosphonooxypyruvate. 3-Phospho-D-glycerate + NAD+ <=> 3-Phosphonooxypyruvate + NADH + H+ (R01513, EC 1.1.1.95). Catalysed by D-3-phosphoglycerate dehydrogenase / 2-oxoglutarate reductase: OG809_08955, serA (OG809_40390).
L-Serine <=> Pyruvate. L-Serine <=> Pyruvate + Ammonia (R00220, EC 4.3.1.17). Catalysed by L-serine dehydratase: OG809_08540.
L-Serine <=> O-Phospho-L-serine. O-Phospho-L-serine + H2O <=> L-Serine + Orthophosphate (R00582, EC 3.1.3.3). Catalysed by phosphoserine phosphatase: serB (OG809_29490).
O-Phospho-L-serine <=> 3-Phosphonooxypyruvate. O-Phospho-L-serine + 2-Oxoglutarate <=> 3-Phosphonooxypyruvate + L-Glutamate (R04173, EC 2.6.1.52). Catalysed by phosphoserine aminotransferase: serC (OG809_04850).
L-Serine <=> L-Cysteine. L-Serine + Hydrogen sulfide <=> L-Cysteine + H2O (R00891, EC 4.2.1.22). Catalysed by cystathionine beta-synthase: OG809_03235.
L-Serine <=> L-Cystathionine. L-Serine + L-Homocysteine <=> L-Cystathionine + H2O (R01290, EC 4.2.1.22). Catalysed by cystathionine beta-synthase: OG809_03235.
L-Cystathionine <=> L-Cysteine. L-Cystathionine + H2O <=> L-Cysteine + Ammonia + 2-Oxobutanoate (R01001, EC 4.4.1.1). Catalysed by cystathionine gamma-lyase: OG809_33760.
L-Homocysteine <=> L-Methionine. 5-Methyltetrahydrofolate + L-Homocysteine <=> Tetrahydrofolate + L-Methionine (R00946, EC 2.1.1.13). Catalysed by 5-methyltetrahydrofolate--homocysteine methyltransferase: metH (OG809_04325).
2-(2'-Methylthio)ethylmalic acid <=> 3-(2'-Methylthio)ethylmalic acid (R08620, EC 4.2.1.170). Catalysed by 3-isopropylmalate/(R)-2-methylmalate dehydratase large subunit: leuC.
2-Oxo-5-methylthiopentanoic acid <=> Homomethionine. 2-Oxo-5-methylthiopentanoic acid + L-Amino acid <=> Homomethionine + 2-Oxo acid (R08622, EC 2.6.1.-). Catalysed by branched-chain amino acid aminotransferase: OG809_01305, OG809_26520, OG809_30365, OG809_40370.
L-Homocysteine <=> L-Methionine. 5-Methyltetrahydropteroyltri-L-glutamate + L-Homocysteine <=> Tetrahydropteroyltri-L-glutamate + L-Methionine (R04405, EC 2.1.1.14). Catalysed by 5-methyltetrahydropteroyltriglutamate--homocysteine methyltransferase: metE (OG809_35300).
L-Homocysteine <=> L-Methionine. S-Methyl-L-methionine + L-Homocysteine <=> 2 L-Methionine (R11063, EC 2.1.1.10). Catalysed by homocysteine S-methyltransferase: mmuM (OG809_41140).
D-Glycerate <=> 2-Phospho-D-glycerate. D-Glycerate + ATP <=> 2-Phospho-D-glycerate + ADP (R08572, EC 2.7.1.165). Catalysed by glycerate 2-kinase: OG809_13330, OG809_26690.
2-Phospho-D-glycerate <=> Phosphoenolpyruvate. 2-Phospho-D-glycerate <=> Phosphoenolpyruvate + H2O (R00658, EC 4.2.1.11). Catalysed by enolase 1/2/3: eno (OG809_03395).
2-Phospho-D-glycerate <=> 3-Phospho-D-glycerate (R01518, EC 5.4.2.11). Catalysed by 2,3-bisphosphoglycerate-dependent phosphoglycerate mutase: OG809_16650.
Ammonia <=> L-Glutamine. L-Glutamine + H2O <=> L-Glutamate + Ammonia (R00256, EC 3.5.1.2, 6.3.5.5). Catalysed by glutaminase: glsA (OG809_35550), glsA (OG809_41090); carbamoyl-phosphate synthase large subunit: carB; carbamoyl-phosphate synthase small subunit: carA; phosphoribosylformylglycinamidine synthase subunit PurQ / glutaminase: purQ (OG809_09120).
L-Proline <=> (S)-1-Pyrroline-5-carboxylate. L-Proline + NAD+ <=> (S)-1-Pyrroline-5-carboxylate + NADH + H+ (R01248, EC 1.5.1.2). Catalysed by pyrroline-5-carboxylate reductase: proC (OG809_07760).
L-Proline <=> (S)-1-Pyrroline-5-carboxylate. L-Proline + NADP+ <=> (S)-1-Pyrroline-5-carboxylate + NADPH + H+ (R01251, EC 1.5.1.2). Catalysed by pyrroline-5-carboxylate reductase: proC.
Links sn-Glycerol 3-phosphate and Glycerol. sn-Glycerol 3-phosphate + H2O <=> Glycerol + Orthophosphate (R00841, EC 3.1.3.21). Catalysed by glycerol-1-phosphatase: OG809_35110.
ATP + Glycerone <=> ADP + Glycerone phosphate (R01011, EC 2.7.1.29). Catalysed by triose/dihydroxyacetone kinase / FAD-AMP lyase (cyclizing): OG809_08260.
Links D-Glyceraldehyde and D-Glycerate. D-Glyceraldehyde + NAD+ + H2O <=> D-Glycerate + NADH + H+ (R01752, EC 1.2.1.3). Catalysed by aldehyde dehydrogenase (NAD+): OG809_18490.
Phosphatidate <=> 1-Acyl-sn-glycerol 3-phosphate. Phosphatidate + CoA <=> 1-Acyl-sn-glycerol 3-phosphate + Acyl-CoA (R02241, EC 2.3.1.51). Catalysed by 1-acyl-sn-glycerol-3-phosphate acyltransferase: OG809_23975, OG809_27145, OG809_28230, OG809_33175.
Phosphatidylcholine <=> 1,2-Diacyl-sn-glycerol. Phosphatidylcholine + H2O <=> 1,2-Diacyl-sn-glycerol + Choline phosphate (R01312, EC 3.1.4.3). Catalysed by phospholipase C: OG809_22720, OG809_25980, OG809_28040, OG809_29685.
Links Triacylglycerol and 1,2-Diacyl-sn-glycerol. Triacylglycerol + CoA <=> 1,2-Diacyl-sn-glycerol + Acyl-CoA (R02251, EC 2.3.1.20). Catalysed by wax synthase / diacylglycerol O-acyltransferase: OG809_07865.
Phosphatidylethanolamine <=> 1,2-Diacyl-sn-glycerol. Phosphatidylethanolamine + H2O <=> 1,2-Diacyl-sn-glycerol + Ethanolamine phosphate (R02052, EC 3.1.4.3). Catalysed by phospholipase C: OG809_22720, OG809_25980, OG809_28040, OG809_29685.
ADP <=> ATP. ATP + NDP <=> ADP + Nucleoside triphosphate (R00331, EC 2.7.4.6). Catalysed by nucleoside-diphosphate kinase: ndk (OG809_23865).
N-Acetyl-L-glutamate 5-semialdehyde <=> N-Acetyl-L-glutamate 5-phosphate. N-Acetyl-L-glutamate 5-semialdehyde + Orthophosphate + NADP+ <=> N-Acetyl-L-glutamate 5-phosphate + NADPH + H+ (R03443, EC 1.2.1.38). Catalysed by N-acetyl-gamma-glutamyl-phosphate reductase: argC (OG809_00070).
N-Methylputrescine <=> 1-Methylpyrrolinium. N-Methylputrescine + Oxygen + H+ <=> 1-Methylpyrrolinium + Hydrogen peroxide + Ammonia (R04027, EC 1.4.3.21). Catalysed by primary-amine oxidase: OG809_36325, OG809_36415.
D-Ribulose 5-phosphate <=> D-Xylulose 5-phosphate (R01529, EC 5.1.3.1). Catalysed by ribulose-phosphate 3-epimerase: rpe (OG809_00425), rpe (OG809_34935).
2-Polyprenyl-6-methoxy-1,4-benzoquinone <=> 2-Polyprenyl-3-methyl-6-methoxy-1,4-benzoquinone. 2-Polyprenyl-6-methoxy-1,4-benzoquinone + S-Adenosyl-L-methionine <=> 2-Polyprenyl-3-methyl-6-methoxy-1,4-benzoquinone + S-Adenosyl-L-homocysteine (R08774). Catalysed by demethylmenaquinone methyltransferase / 2-methoxy-6-polyprenyl-1,4-benzoquinol methylase: OG809_07315.
D-Fructose 1,6-bisphosphate <=> Glycerone phosphate + D-Glyceraldehyde 3-phosphate (R01068, EC 4.1.2.13). Catalysed by fructose-bisphosphate aldolase, class I: OG809_34920, OG809_35105; fructose-bisphosphate aldolase, class II: OG809_04765, fbaA (OG809_09360).
D-Glyceraldehyde 3-phosphate <=> Glycerone phosphate (R01015, EC 5.3.1.1). Catalysed by triosephosphate isomerase (TIM): tpiA (OG809_33065).
D-Ribose 5-phosphate <=> 5-Phospho-alpha-D-ribose 1-diphosphate. ATP + D-Ribose 5-phosphate <=> AMP + 5-Phospho-alpha-D-ribose 1-diphosphate (R01049, EC 2.7.6.1). Catalysed by ribose-phosphate pyrophosphokinase: prs (OG809_27165).
D-Ribose 5-phosphate <=> D-Ribulose 5-phosphate (R01056, EC 5.3.1.6). Catalysed by ribose 5-phosphate isomerase B: OG809_23575.
D-Glyceraldehyde 3-phosphate + Sedoheptulose 7-phosphate <=> D-Erythrose 4-phosphate + D-Fructose 6-phosphate. Sedoheptulose 7-phosphate + D-Glyceraldehyde 3-phosphate <=> D-Erythrose 4-phosphate + D-Fructose 6-phosphate (R08575, EC 2.2.1.2). Catalysed by transaldolase: tal (OG809_22570), tal (OG809_29880).
D-Fructose 6-phosphate <=> D-Fructose 1,6-bisphosphate. D-Fructose 1,6-bisphosphate + H2O <=> D-Fructose 6-phosphate + Orthophosphate (R00762, EC 3.1.3.11). Catalysed by fructose-1,6-bisphosphatase I / sedoheptulose-1,7-bisphosphatase: OG809_35100; fructose-1,6-bisphosphatase II: glpX (OG809_02720).
D-Fructose 6-phosphate <=> D-Fructose 1,6-bisphosphate. Diphosphate + D-Fructose 6-phosphate <=> Orthophosphate + D-Fructose 1,6-bisphosphate (R00764, EC 2.7.1.90). Catalysed by diphosphate-dependent phosphofructokinase: OG809_10340.
2-Oxoadipate <=> Glutaryl-CoA. 2-Oxoadipate + CoA + NAD+ <=> Glutaryl-CoA + CO2 + NADH + H+ (R01933, EC 1.2.1.-). Catalysed by dihydrolipoyl dehydrogenase: lpdA.
Glutaryl-CoA <=> Crotonoyl-CoA. Glutaryl-CoA + Electron-transferring flavoprotein <=> Crotonoyl-CoA + Reduced electron-transferring flavoprotein + CO2 (R02488, EC 1.3.8.6). Catalysed by glutaryl-CoA dehydrogenase: OG809_28065.
Deacetylcephalosporin C <=> Cephalosporin C. Cephalosporin C + H2O <=> Deacetylcephalosporin C + Acetate (R03062, EC 3.1.1.41). Catalysed by cephalosporin-C deacetylase: OG809_37960.
Indole <=> L-Tryptophan. L-Serine + Indole <=> L-Tryptophan + H2O (R00674, EC 4.2.1.20). Catalysed by tryptophan synthase alpha chain: trpA; tryptophan synthase beta chain: trpB; tryptophan synthase beta chain: OG809_06515.
Urea-1-carboxylate <=> CO2. Urea-1-carboxylate + H2O <=> 2 CO2 + 2 Ammonia (R00005, EC 3.5.1.54). Catalysed by allophanate hydrolase: atzF (OG809_26730).
Agmatine <=> Putrescine. Agmatine + H2O <=> Putrescine + Urea (R01157, EC 3.5.3.11). Catalysed by agmatinase: speB (OG809_36295).
Propanoyl-CoA <=> (S)-Methylmalonyl-CoA. ATP + Propanoyl-CoA + HCO3- <=> ADP + Orthophosphate + (S)-Methylmalonyl-CoA (R01859, EC 6.4.1.3). Catalysed by acetyl-CoA/propionyl-CoA/long-chain acyl-CoA carboxylase, biotin carboxylase, biotin carboxyl carrier protein: OG809_18675; acetyl-CoA/propionyl-CoA carboxylase carboxyl transferase subunit: OG809_25600; propionyl-CoA/long-chain acyl-CoA carboxylase carboxyl transferase subunit: OG809_18900; acyl-CoA carboxylase epsilon subunit: OG809_18895.
(S)-Malate <=> Fumarate. (S)-Malate <=> Fumarate + H2O (R01082, EC 4.2.1.2). Catalysed by fumarate hydratase, class I: OG809_02775; fumarate hydratase, class II: OG809_02800.
D-Glucose 1-phosphate <=> alpha-D-Glucose 6-phosphate (R00959, EC 5.4.2.2). Catalysed by phosphoglucomutase: pgm (OG809_38540).
D-Glucono-1,5-lactone 6-phosphate <=> 6-Phospho-D-gluconate. D-Glucono-1,5-lactone 6-phosphate + H2O <=> 6-Phospho-D-gluconate (R02035, EC 3.1.1.31). Catalysed by 6-phosphogluconolactonase: pgl (OG809_29860); 6-phosphogluconolactonase: OG809_06920.
6-Phospho-D-gluconate <=> D-Ribulose 5-phosphate. 6-Phospho-D-gluconate + NADP+ <=> D-Ribulose 5-phosphate + CO2 + NADPH + H+ (R01528, EC 1.1.1.44). Catalysed by 6-phosphogluconate dehydrogenase: gnd (OG809_11555), gndA (OG809_21210).
6-Phospho-D-gluconate <=> D-Ribulose 5-phosphate. 6-Phospho-D-gluconate + NAD+ <=> D-Ribulose 5-phosphate + CO2 + NADH + H+ (R10221, EC 1.1.1.343). Catalysed by 6-phosphogluconate dehydrogenase: gnd, gndA.
D-Glucose 1-phosphate <=> D-Glucose 6-phosphate (R08639, EC 5.4.2.2). Catalysed by phosphoglucomutase: pgm.
D-Glucose 6-phosphate <=> 1D-myo-Inositol 3-phosphate (R07324, EC 5.5.1.4). Catalysed by myo-inositol-1-phosphate synthase: OG809_11175.
myo-Inositol <=> 2,4,6/3,5-Pentahydroxycyclohexanone. myo-Inositol + NAD+ <=> 2,4,6/3,5-Pentahydroxycyclohexanone + NADH + H+ (R01183, EC 1.1.1.18). Catalysed by myo-inositol 2-dehydrogenase / D-chiro-inositol 1-dehydrogenase: OG809_20145.
Starch <=> D-Glucose 1-phosphate. Starch + Orthophosphate <=> Amylose + D-Glucose 1-phosphate (R02111, EC 2.4.1.1). Catalysed by glycogen phosphorylase: glgP (OG809_40695); 4-alpha-glucanotransferase: malQ (OG809_23515).
Starch <=> Maltose + Dextrin. Starch <=> Dextrin + Maltose (R02112, EC 3.2.1.133). Catalysed by cyclomaltodextrinase / maltogenic alpha-amylase / neopullulanase: OG809_09410.
Maltodextrin <=> Maltose. Maltodextrin + H2O <=> Maltose (R11262, EC 3.2.1.133). Catalysed by cyclomaltodextrinase / maltogenic alpha-amylase / neopullulanase: OG809_09410.
L-Homoserine <=> O-Succinyl-L-homoserine. Succinyl-CoA + L-Homoserine <=> CoA + O-Succinyl-L-homoserine (R01777, EC 2.3.1.46). Catalysed by homoserine O-acetyltransferase/O-succinyltransferase: OG809_37495.
O-Succinyl-L-homoserine <=> Succinate + L-Cystathionine. O-Succinyl-L-homoserine + L-Cysteine <=> L-Cystathionine + Succinate (R03260, EC 2.5.1.48). Catalysed by cystathionine gamma-synthase: OG809_03090, OG809_40090.
Succinate <=> Succinyl-CoA. ATP + Succinate + CoA <=> ADP + Orthophosphate + Succinyl-CoA (R00405, EC 6.2.1.5). Catalysed by succinyl-CoA synthetase alpha subunit: sucD (OG809_17930), sucD (OG809_23220); succinyl-CoA synthetase beta subunit: sucC (OG809_17925), sucC (OG809_23225).
Succinate <=> Fumarate. Quinone + Succinate <=> Hydroquinone + Fumarate (R02164, EC 1.3.5.1). Catalysed by succinate dehydrogenase flavoprotein subunit: OG809_02420, sdhA (OG809_18295), OG809_35935; succinate dehydrogenase iron-sulfur subunit: OG809_02425, OG809_18290; succinate dehydrogenase cytochrome b subunit: sdhC (OG809_18305); succinate dehydrogenase membrane anchor subunit: OG809_18300.
Penicillin <=> 6-Aminopenicillanate. Penicillin + H2O <=> Carboxylate + 6-Aminopenicillanate (R02170, EC 3.5.1.11). Catalysed by penicillin G amidase: OG809_04050.
Penicillin <=> Penicilloic acid. Penicillin + H2O <=> Penicilloic acid (R06363, EC 3.5.2.6). Catalysed by beta-lactamase class A: OG809_15625.
Cadaverine <=> 5-Aminopentanal. Cadaverine + H2O + Oxygen <=> 5-Aminopentanal + Ammonia + Hydrogen peroxide (R06740, EC 1.4.3.21). Catalysed by primary-amine oxidase: OG809_36325, OG809_36415.
Xanthosine 5'-phosphate <=> Xanthine. Xanthosine 5'-phosphate + Diphosphate <=> Xanthine + 5-Phospho-alpha-D-ribose 1-diphosphate (R02142, EC 2.4.2.8). Catalysed by hypoxanthine phosphoribosyltransferase: hpt (OG809_08125).
Xanthosine 5'-phosphate <=> Xanthosine. Xanthosine 5'-phosphate + H2O <=> Xanthosine + Orthophosphate (R02719, EC 3.1.3.5). Catalysed by 5'-nucleotidase: OG809_03770, OG809_16425, OG809_35510; 5'-nucleotidase: OG809_00415; 5'/3'-nucleotidase: surE (OG809_28675).
Xanthosine <=> Xanthine. Xanthosine + Orthophosphate <=> Xanthine + alpha-D-Ribose 1-phosphate (R02297, EC 2.4.2.1). Catalysed by purine-nucleoside phosphorylase: deoD (OG809_01585).
Sulfate <=> Adenylyl sulfate. ATP + Sulfate <=> Diphosphate + Adenylyl sulfate (R00529, EC 2.7.7.4). Catalysed by sulfate adenylyltransferase subunit 2: cysD (OG809_30240).
L-Asparagine <=> L-Aspartate. ATP + L-Aspartate + L-Glutamine + H2O <=> AMP + Diphosphate + L-Asparagine + L-Glutamate (R00578, EC 6.3.5.4). Catalysed by asparagine synthase (glutamine-hydrolysing): asnB (OG809_14330), asnB (OG809_26450).
Ethanol <=> Acetaldehyde. Ethanol + NADP+ <=> Acetaldehyde + NADPH + H+ (R00746, EC 1.1.1.2). Catalysed by alcohol dehydrogenase (NADP+): OG809_22330.
Ethanol <=> Acetaldehyde. Ethanol + NAD+ <=> Acetaldehyde + NADH + H+ (R00754, EC 1.1.1.1). Catalysed by alcohol dehydrogenase, propanol-preferring: OG809_21460.
5-Phosphoribosylamine <=> 5-Phospho-alpha-D-ribose 1-diphosphate. 5-Phosphoribosylamine + Diphosphate + L-Glutamate <=> L-Glutamine + 5-Phospho-alpha-D-ribose 1-diphosphate + H2O (R01072, EC 2.4.2.14). Catalysed by amidophosphoribosyltransferase: purF (OG809_14945).
L-Leucine <=> 4-Methyl-2-oxopentanoate. L-Leucine + 2-Oxoglutarate <=> 4-Methyl-2-oxopentanoate + L-Glutamate (R01090, EC 2.6.1.42). Catalysed by branched-chain amino acid aminotransferase: OG809_01305, OG809_26520, OG809_30365, OG809_40370.
Butanoyl-CoA <=> Crotonoyl-CoA. Butanoyl-CoA + NAD+ <=> Crotonoyl-CoA + NADH + H+ (R01171, EC 1.3.1.44). Catalysed by enoyl-[acyl-carrier protein] reductase / trans-2-enoyl-CoA reductase (NAD+): fabV (OG809_41295).
Butanoyl-CoA <=> Crotonoyl-CoA. Butanoyl-CoA + FAD <=> FADH2 + Crotonoyl-CoA (R01175, EC 1.3.3.6, 1.3.8.7). Catalysed by acyl-CoA oxidase: OG809_08340; acyl-CoA dehydrogenase: OG809_11345, OG809_12145, OG809_38375.
Apo-[acyl-carrier protein] <=> Acyl-carrier protein. CoA + Apo-[acyl-carrier protein] <=> Adenosine 3',5'-bisphosphate + Acyl-carrier protein (R01625, EC 2.7.8.7). Catalysed by holo-[acyl-carrier protein] synthase: OG809_05835.
(S)-3-Hydroxybutanoyl-CoA <=> Acetoacetyl-CoA. (S)-3-Hydroxybutanoyl-CoA + NAD+ <=> Acetoacetyl-CoA + NADH + H+ (R01975, EC 1.1.1.35). Catalysed by 3-hydroxyacyl-CoA dehydrogenase / enoyl-CoA hydratase / 3-hydroxybutyryl-CoA epimerase: OG809_29640.
Prunasin <=> Mandelonitrile. Prunasin + H2O <=> Mandelonitrile + D-Glucose (R02558, EC 3.2.1.21). Catalysed by beta-glucosidase: OG809_36570; beta-glucosidase: OG809_30155.
Long-chain alcohol <=> Wax ester. Long-chain acyl-CoA + Long-chain alcohol <=> CoA + Wax ester (R13459, EC 2.3.1.75). Catalysed by wax synthase / diacylglycerol O-acyltransferase: OG809_07865.
(R,R)-Butane-2,3-diol <=> (R)-Acetoin. (R,R)-Butane-2,3-diol + NAD+ <=> (R)-Acetoin + NADH + H+ (R02946, EC 1.1.1.4). Catalysed by (R,R)-butanediol dehydrogenase / meso-butanediol dehydrogenase / diacetyl reductase: OG809_22135.
Prunasin <=> Amygdalin. Prunasin + D-Glucose <=> Amygdalin + H2O (R02985, EC 3.2.1.21). Catalysed by beta-glucosidase: OG809_36570; beta-glucosidase: OG809_30155.
(S)-3-Hydroxybutanoyl-CoA <=> Crotonoyl-CoA. (S)-3-Hydroxybutanoyl-CoA <=> Crotonoyl-CoA + H2O (R03026, EC 4.2.1.17). Catalysed by enoyl-CoA hydratase: OG809_40620; 3-hydroxyacyl-CoA dehydrogenase / enoyl-CoA hydratase / 3-hydroxybutyryl-CoA epimerase: OG809_29640.
(S)-2-Methylbutanoyl-CoA <=> 2-Methylbut-2-enoyl-CoA. (S)-2-Methylbutanoyl-CoA + Acceptor <=> 2-Methylbut-2-enoyl-CoA + Reduced acceptor (R03172, EC 1.3.8.7). Catalysed by acyl-CoA dehydrogenase: OG809_11345, OG809_12145, OG809_38375.
Links (S)-2-Methylbutanoyl-CoA and CoA. (S)-2-Methylbutanoyl-CoA + Enzyme N6-(dihydrolipoyl)lysine <=> CoA + [Dihydrolipoyllysine-residue (2-methylpropanoyl)transferase] S-(2-methylbutanoyl)dihydrolipoyllysine (R03174, EC 2.3.1.168). Catalysed by 2-oxoisovalerate dehydrogenase E2 component (dihydrolipoyl transacylase): OG809_08670, OG809_10225.
5-Phosphoribosylamine <=> 5'-Phosphoribosylglycinamide. ATP + 5-Phosphoribosylamine + Glycine <=> ADP + Orthophosphate + 5'-Phosphoribosylglycinamide (R04144, EC 6.3.4.13). Catalysed by phosphoribosylamine---glycine ligase: purD (OG809_09215).
5'-Phosphoribosylglycinamide <=> 5'-Phosphoribosyl-N-formylglycinamide. 10-Formyltetrahydrofolate + 5'-Phosphoribosylglycinamide <=> Tetrahydrofolate + 5'-Phosphoribosyl-N-formylglycinamide (R04325, EC 2.1.2.2). Catalysed by phosphoribosylglycinamide formyltransferase 1: purN (OG809_17945).
5'-Phosphoribosyl-N-formylglycinamide <=> 2-(Formamido)-N1-(5'-phosphoribosyl)acetamidine. ATP + 5'-Phosphoribosyl-N-formylglycinamide + L-Glutamine + H2O <=> ADP + Orthophosphate + 2-(Formamido)-N1-(5'-phosphoribosyl)acetamidine + L-Glutamate (R04463, EC 6.3.5.3). Catalysed by phosphoribosylformylglycinamidine synthase subunit PurS: purS (OG809_09125); phosphoribosylformylglycinamidine synthase subunit PurQ / glutaminase: purQ; phosphoribosylformylglycinamidine synthase subunit PurL: purL (OG809_09110).
2-(Formamido)-N1-(5'-phosphoribosyl)acetamidine <=> Aminoimidazole ribotide. ATP + 2-(Formamido)-N1-(5'-phosphoribosyl)acetamidine <=> ADP + Orthophosphate + Aminoimidazole ribotide (R04208, EC 6.3.3.1). Catalysed by phosphoribosylformylglycinamidine cyclo-ligase: purM (OG809_14950).
5-Carboxyamino-1-(5-phospho-D-ribosyl)imidazole <=> 1-(5-Phospho-D-ribosyl)-5-amino-4-imidazolecarboxylate (R07405, EC 5.4.99.18). Catalysed by 5-(carboxyamino)imidazole ribonucleotide mutase: purE (OG809_18975).
1-(5'-Phosphoribosyl)-5-amino-4-(N-succinocarboxamide)-imidazole <=> 1-(5'-Phosphoribosyl)-5-amino-4-imidazolecarboxamide. 1-(5'-Phosphoribosyl)-5-amino-4-(N-succinocarboxamide)-imidazole <=> Fumarate + 1-(5'-Phosphoribosyl)-5-amino-4-imidazolecarboxamide (R04559, EC 4.3.2.2). Catalysed by adenylosuccinate lyase: purB (OG809_09195).
(2S,3S)-3-Hydroxy-2-methylbutanoyl-CoA <=> 2-Methylacetoacetyl-CoA. (2S,3S)-3-Hydroxy-2-methylbutanoyl-CoA + NAD+ <=> 2-Methylacetoacetyl-CoA + NADH + H+ (R04203, EC 1.1.1.35). Catalysed by 3-hydroxyacyl-CoA dehydrogenase / enoyl-CoA hydratase / 3-hydroxybutyryl-CoA epimerase: OG809_29640.
(2S,3S)-3-Hydroxy-2-methylbutanoyl-CoA <=> 2-Methylbut-2-enoyl-CoA. (2S,3S)-3-Hydroxy-2-methylbutanoyl-CoA <=> 2-Methylbut-2-enoyl-CoA + H2O (R04204, EC 4.2.1.17). Catalysed by enoyl-CoA hydratase: OG809_40620; 3-hydroxyacyl-CoA dehydrogenase / enoyl-CoA hydratase / 3-hydroxybutyryl-CoA epimerase: OG809_29640.
2-Octaprenyl-6-methoxy-1,4-benzoquinone <=> 2-Octaprenyl-3-methyl-6-methoxy-1,4-benzoquinone. 2-Octaprenyl-6-methoxy-1,4-benzoquinone + S-Adenosyl-L-methionine <=> 2-Octaprenyl-3-methyl-6-methoxy-1,4-benzoquinone + S-Adenosyl-L-homocysteine (R04990). Catalysed by demethylmenaquinone methyltransferase / 2-methoxy-6-polyprenyl-1,4-benzoquinol methylase: OG809_07315.
2-Octaprenyl-3-methyl-5-hydroxy-6-methoxy-1,4-benzoquinone <=> Ubiquinone-8. 2-Octaprenyl-3-methyl-5-hydroxy-6-methoxy-1,4-benzoquinone + S-Adenosyl-L-methionine <=> Ubiquinone-8 + S-Adenosyl-L-homocysteine (R05614, EC 2.1.1.64). Catalysed by 2-polyprenyl-6-hydroxyphenyl methylase / 3-demethylubiquinone-9 3-methyltransferase: ubiG.
Diplopterol <=> Squalene. Squalene + H2O <=> Diplopterol (R07323, EC 4.2.1.129). Catalysed by squalene-hopene/tetraprenyl-beta-curcumene cyclase: shc (OG809_35695).
Butanoyl-CoA <=> Crotonoyl-CoA. Butanoyl-CoA + NADP+ <=> Crotonoyl-CoA + NADPH + H+ (R09738, EC 1.3.1.86). Catalysed by crotonyl-CoA reductase: ccrA (OG809_40925).
dTDP-6-deoxy-beta-L-talose <=> dTDP-L-rhamnose (R10279, EC 5.1.3.25). Catalysed by dTDP-L-rhamnose 4-epimerase: OG809_37770.
meso-2,3-Butanediol <=> (S)-Acetoin. meso-2,3-Butanediol + NAD+ <=> (S)-Acetoin + NADH + H+ (R10504, EC 1.1.1.-). Catalysed by (R,R)-butanediol dehydrogenase / meso-butanediol dehydrogenase / diacetyl reductase: OG809_22135.
Very-long-chain acyl-CoA <=> Very-long-chain alpha-carboxyacyl-CoA. ATP + Very-long-chain acyl-CoA + HCO3- <=> ADP + Orthophosphate + Very-long-chain alpha-carboxyacyl-CoA (R13256, EC 6.4.1.-). Catalysed by acetyl-CoA/propionyl-CoA/long-chain acyl-CoA carboxylase, biotin carboxylase, biotin carboxyl carrier protein: OG809_18675; propionyl-CoA/long-chain acyl-CoA carboxylase carboxyl transferase subunit: OG809_18900; acyl-CoA carboxylase epsilon subunit: OG809_18895.
Links Very-long-chain acyl-[acyl-carrier protein] and Very-long-chain trans-2-enoyl-[acyl-carrier protein]. Very-long-chain acyl-[acyl-carrier protein] + NAD+ <=> Very-long-chain trans-2-enoyl-[acyl-carrier protein] + NADH + H+ (R13265, EC 1.3.1.118). Catalysed by meromycolic acid enoyl-[acyl-carrier protein] reductase: fabI.
D-Fructose <=> D-Fructose 6-phosphate. ATP + D-Fructose <=> ADP + D-Fructose 6-phosphate (R00760, EC 2.7.1.4). Catalysed by fructokinase: OG809_02725.
Sucrose <=> D-Fructose. Sucrose + H2O <=> D-Fructose + D-Glucose (R00801, EC 3.2.1.20, 3.2.1.26). Catalysed by alpha-glucosidase: OG809_16880, OG809_27175; beta-fructofuranosidase: OG809_19830, OG809_19940.
alpha,alpha'-Trehalose 6-phosphate <=> alpha,alpha-Trehalose. alpha,alpha'-Trehalose 6-phosphate + H2O <=> alpha,alpha-Trehalose + Orthophosphate (R02778, EC 3.1.3.12). Catalysed by trehalose 6-phosphate phosphatase: otsB (OG809_17660).
(S)-3-Methyl-2-oxopentanoic acid + Enzyme N6-(lipoyl)lysine <=> [Dihydrolipoyllysine-residue (2-methylpropanoyl)transferase] S-(2-methylbutanoyl)dihydrolipoyllysine + CO2 (R04225, EC 1.2.4.4). Catalysed by 2-oxoisovalerate dehydrogenase E1 component subunit alpha: OG809_08680, pdhA (OG809_10235); 2-oxoisovalerate dehydrogenase E1 component subunit beta: OG809_08675, OG809_10230; 2-oxoisovalerate dehydrogenase E1 component: OG809_16130.
Enzyme N6-(dihydrolipoyl)lysine + NAD+ <=> Enzyme N6-(lipoyl)lysine + NADH + H+ (R07618, EC 1.8.1.4). Catalysed by dihydrolipoyl dehydrogenase: lpdA.
Long-chain acyl-[acyl-carrier protein] + NAD+ <=> Long-chain trans-2-enoyl-[acyl-carrier protein] + NADH + H+ (R13261, EC 1.3.1.118). Catalysed by meromycolic acid enoyl-[acyl-carrier protein] reductase: fabI.

[Other genes on the map]
ppdK (OG809_25135): pyruvate, phosphate dikinase [K01006; EC 2.7.9.1]

The pathway described above: Biosynthesis of secondary metabolites - Kribbella soli
KEGG pathway ksl01110

[Modules complete in this genome]
C10-C20 isoprenoid biosynthesis, bacteria (M00364)
C10-C20 isoprenoid biosynthesis, archaea (M00365)
Histidine biosynthesis, PRPP => histidine (M00026)
C5 isoprenoid biosynthesis, non-mevalonate pathway (M00096)
Leucine biosynthesis, 2-oxoisovalerate => 2-oxoisocaproate (M00432)
Ornithine-ammonia cycle (M00978)

[Related pathways]
Glycolysis / Gluconeogenesis; Citrate cycle (TCA cycle); Pentose phosphate pathway; Ascorbate and aldarate metabolism; Ubiquinone and other terpenoid-quinone biosynthesis; Arginine biosynthesis; Purine metabolism; Alanine, aspartate and glutamate metabolism; Glycine, serine and threonine metabolism; Monobactam biosynthesis; Cysteine and methionine metabolism; Valine, leucine and isoleucine degradation; Valine, leucine and isoleucine biosynthesis; Lysine biosynthesis; Penicillin and cephalosporin biosynthesis; Carbapenem biosynthesis; Histidine metabolism; Tryptophan metabolism; Phenylalanine, tyrosine and tryptophan biosynthesis; Novobiocin biosynthesis; Cyanoamino acid metabolism; Starch and sucrose metabolism; Streptomycin biosynthesis; Polyketide sugar unit biosynthesis; Glycerophospholipid metabolism; alpha-Linolenic acid metabolism; Glyoxylate and dicarboxylate metabolism; Butanoate metabolism; Riboflavin metabolism; Pantothenate and CoA biosynthesis; Porphyrin metabolism; Terpenoid backbone biosynthesis; Carotenoid biosynthesis; Sesquiterpenoid and triterpenoid biosynthesis; Biosynthesis of various plant secondary metabolites; Biosynthesis of vancomycin group antibiotics; Biosynthesis of enediyne antibiotics
